One subsystem of AGORA2 Escherichia coli NCCP15658, a genome-scale metabolic model of Escherichia coli NCCP15658, version 2.01: 30 reactions and 40 genes.

reaction | equation | compartment | EC | gene rule | PMID
homoserine O-succinyltransferase | L-homoserine + Succinyl-CoA → Coenzyme A + O-Succinyl-L-homoserine | cytosol | 2.3.1.46 | 1169862.3.4963.peg | -
O-succinylhomoserine lyase reversible | L-cysteine + O-Succinyl-L-homoserine ⇌ L-cystathionine + proton + Succinate | cytosol | 4.2.99.9 | WAI_RS0124215 or WP_001301705.1 | -
cystathionine b-lyase | L-cystathionine + Water → L-homocysteine + Ammonium + Pyruvate | cytosol | 4.4.1.8 | WAI_RS0119090 or WP_001302355.1 | -
Adenosylhomocysteinase | S-Adenosyl-L-homocysteine + Water ⇌ Adenosine + L-homocysteine | cytosol | 3.3.1.1 | WP_000891621.1 | -
Cystathionine Beta-Synthase | L-homocysteine + L-serine → L-cystathionine + Water | cytosol | 4.2.1.22 | 1169862.3.3235_5.peg or 1169862.3.3242_7.peg | -
Methionine Synthase | 5-Methyltetrahydrofolate + L-homocysteine → proton + L-methionine + 5,6,7,8-Tetrahydrofolate | cytosol | 2.1.1.13 | 1169862.3.4969.peg | -
Methionine Adenosyltransferase | ATP + Water + L-methionine → S-Adenosyl-L-methionine + hydrogenphosphate + Diphosphate | cytosol | 2.5.1.6 | WAI_RS0118730 | -
Methyltransferase | 5 Methyltetrahydropteroyltri L glutamate + S-Adenosyl-L-homocysteine + proton ⇌ S-Adenosyl-L-methionine + Tetrahydropteroyltri L glutamate | cytosol | 2.1.1.- | WAI_RS0123610 | -
S-adenosyl-L-methionine:(S)-coclaurine-N-methyltransferase | S-Adenosyl-L-methionine + (S)-Coclaurine ⇌ S-Adenosyl-L-homocysteine + proton + (S)-N-Methylcoclaurine | cytosol | - | WAI_RS0109610 or WP_001286577.1 | -
S-adenosylhomocysteine nucleosidase reversible | S-Adenosyl-L-homocysteine + Water ⇌ Adenine + S-Ribosyl-L-homocysteine | cytosol | 3.2.2.9 | WAI_RS0100790 and WAI_RS0100790 | -
S-ribosylhomocysteine cleavage enzyme | S-Ribosyl-L-homocysteine → 4,5-dihydroxy-2,3-pentanedione + L-homocysteine | cytosol | 4.4.1.21 | WAI_RS0117335 or WP_001130215.1 | -
5 methyltetrahydropteroyltriglutamate homocysteine S methyltransferase | 5 Methyltetrahydropteroyltri L glutamate + L-homocysteine → L-methionine + Tetrahydropteroyltri L glutamate | cytosol | 2.1.1.14 | 1169862.3.4776_18.peg | -
methionine g lyase | Water + L-methionine → 2-Oxobutanoate + Methanethiol + Ammonium | cytosol | 4.4.1.11 | WAI_RS0112270 | -
O-succinylhomoserine lyase (elimination), reversible | Water + O-Succinyl-L-homoserine ⇌ 2-Oxobutanoate + proton + Ammonium + Succinate | cytosol | 4.2.99.9 | WP_001301705.1 or WAI_RS0124215 | -
L-methionine methanethiol-lyase | L-methionine ⇌ 2-Aminobut-2-enoate + Methanethiol | cytosol | - | WAI_RS0112270 | -
L-methionine-S-oxide reductase, reversible | L-Methionine Sulfoxide + Reduced thioredoxin ⇌ Water + L-methionine + Oxidized thioredoxin | cytosol | 1.8.4.13, 1.8.4.14 | WAI_RS0125815 | -
cysteine synthase (Thiosulfate) | O-Acetyl-L-serine + Reduced thioredoxin + thiosulfate(2-) ⇌ Acetate + L-cysteine + proton + Sulfite + Oxidized thioredoxin | cytosol | 2.5.1.47 | WAI_RS0115975 | -
Cysteine Desulfhydrase | L-cysteine + Water → Hydrogen sulfide + Ammonium + Pyruvate | cytosol | 4.4.1.1 | WAI_RS0119090 or WP_001302355.1 | -
cysteine synthase | O-Acetyl-L-serine + Hydrogen sulfide → Acetate + L-cysteine + proton | cytosol | 2.5.1.47 | 1169862.3.3235_5.peg or 1169862.3.3242_7.peg | -
Cysteine Transaminase | 2-Oxoglutarate + L-cysteine ⇌ L-glutamate + 3-mercaptopyruvate | cytosol | 2.6.1.1, 2.6.1.3 | WP_000612040.1 | -
2-keto-4-methylthiobutyrate transamination | 2-keto-4-methylthiobutyrate + L-glutamate → 2-Oxoglutarate + L-methionine | cytosol | 2.6.1.5, 2.6.1.57 | WAI_RS0103205 | -
3-Mercaptopyruvate:Cyanide Sulfurtransferase | 3-mercaptopyruvate + Sulfite → Pyruvate + thiosulfate(2-) | cytosol | 2.8.1.2 | WAI_RS0104335 or WP_000951221.1 | -
3-sulfolactate bisulfite-lyase | 3-Sulfolactate ⇌ proton + Pyruvate + Sulfite | cytosol | - | WAI_RS0110740 or WP_001237796.1 | -
3-Mercaptolactate:NAD+ Oxidoreductase | 3-Mercaptolactate + Nicotinamide adenine dinucleotide ⇌ proton + 3-mercaptopyruvate + Nicotinamide adenine dinucleotide - reduced | cytosol | 1.1.1.27 | WAI_RS0122150 | -
3-Mercaptopyruvate Sulfurtransferase | hydrogen cyanide + 3-mercaptopyruvate → proton + Pyruvate + thiocyanate | cytosol | 2.8.1.2 | WP_000951221.1 or WAI_RS0104335 | -
O-Acetyl-L-homoserine succinate-lyase (adding cysteine) | O-Acetyl-L-homoserine + L-cysteine → Acetate + L-cystathionine + proton | cytosol | 2.5.1.48 | 1169862.3.4898.peg | -
S-adenosyl-L-methionine:S-adenosyl-L-methionine 3-amino-3-carboxypropyltransferase | 3 S-Adenosyl-L-methionine ⇌ 3 5-Methylthioadenosine + 4 proton + Nicotianamine | cytosol | - | WAI_RS0115975 | -
RE3009C | Phosphoadenosine phosphosulfate + Reduced thioredoxin → 2 proton + adenosine 3,5-bismonophosphate(4-) + Sulfite + Oxidized thioredoxin | cytosol | - | (WAI_RS0117720 and unknown gene) or (WP_000534648.1 or WP_000213028.1 or WP_000526515.1) | -
Serine acetyltransferase (EC 2.3.1.30) | Acetyl-CoA + L-serine → O-Acetyl-L-serine + Coenzyme A | cytosol | 2.3.1.30 | 1169862.3.2478_1.peg or 1169862.3.391_4.peg or 1169862.3.4505_1.peg | -
L-Serine Ammonia-Lyase Ec:4.3.1.17 | L-serine → Ammonium + Pyruvate | cytosol | 4.3.1.17 | (WP_000624305.1 or WP_000622103.1) or ((WAI_RS0117915 or WAI_RS0111575 or WAI_RS0119580) and (WAI_RS0117915 or WAI_RS0111575 or WAI_RS0119580)) | -

Subsystem: Methionine and cysteine metabolism